A KEGG organism pathway
Organism: Burkholderia cenocepacia J2315 (Prokaryotes > Bacteria > Betaproteobacteria > Burkholderia)
Projected from a reference pathway through KEGG orthologs, so not all of it need apply to this organism.

Reaction sequence 1:
Step 1: L-Tyrosine <=> 3-(4-Hydroxyphenyl)pyruvate. L-Tyrosine + 2-Oxoglutarate <=> 3-(4-Hydroxyphenyl)pyruvate + L-Glutamate (R00734, EC 2.6.1.57, 2.6.1.9). Catalysed by histidinol-phosphate aminotransferase: hisC (BCAL0313), BCAL0797; aromatic-amino-acid transaminase: tyrB (BCAL2303), tyrB (BCAM1478).
Step 2: 3-(4-Hydroxyphenyl)pyruvate => Homogentisate. 3-(4-Hydroxyphenyl)pyruvate + Oxygen <=> Homogentisate + CO2 (R02521, EC 1.13.11.27). Catalysed by 4-hydroxyphenylpyruvate dioxygenase: hppD (BCAL0207), BCAM1522.
Step 3: Homogentisate => 4-Maleylacetoacetate. Homogentisate + Oxygen <=> 4-Maleylacetoacetate (R02519, EC 1.13.11.5). Catalysed by homogentisate 1,2-dioxygenase: hmgA (BCAL3184).
Step 4: 4-Maleylacetoacetate <=> 4-Fumarylacetoacetate (R03181, EC 5.2.1.2). Catalysed by maleylacetoacetate isomerase: BCAL0792, mhbI (BCAM1273).
Step 5: 4-Fumarylacetoacetate => Acetoacetate + Fumarate. Acetoacetate + Fumarate <=> 4-Fumarylacetoacetate + H2O (R01364, EC 3.7.1.2). Catalysed by fumarylacetoacetase: BCAL3183; fumarylacetoacetate (FAA) hydrolase: BCAL0686.

Reaction sequence 2:
Step 1: 3,4-Dihydroxyphenylacetate <=> 2-Hydroxy-5-carboxymethylmuconate semialdehyde. 3,4-Dihydroxyphenylacetate + Oxygen <=> 2-Hydroxy-5-carboxymethylmuconate semialdehyde (R03303, EC 1.13.11.15). Catalysed by 3,4-dihydroxyphenylacetate 2,3-dioxygenase: hpaD (BCAM1369).
Step 2: 2-Hydroxy-5-carboxymethylmuconate semialdehyde <=> 5-Carboxymethyl-2-hydroxymuconate. 2-Hydroxy-5-carboxymethylmuconate semialdehyde + NAD+ + H2O <=> 5-Carboxymethyl-2-hydroxymuconate + NADH + H+ (R04418, EC 1.2.1.60). Catalysed by 5-carboxymethyl-2-hydroxymuconic-semialdehyde dehydrogenase: hpaE (BCAM1368).
Step 3: 5-Carboxymethyl-2-hydroxymuconate <=> 5-Carboxy-2-oxohept-3-enedioate (R04379, EC 5.3.3.10). Catalysed by 5-carboxymethyl-2-hydroxymuconate isomerase: hpaF (BCAM1370).
Step 4: 5-Carboxy-2-oxohept-3-enedioate => 2-Hydroxyhepta-2,4-dienedioate. 5-Carboxy-2-oxohept-3-enedioate <=> 2-Hydroxyhepta-2,4-dienedioate + CO2 (R04380, EC 4.1.1.68). Catalysed by 5-oxopent-3-ene-1,2,5-tricarboxylate decarboxylase / 2-hydroxyhepta-2,4-diene-1,7-dioate isomerase: hpaG (BCAM1366), hpaG' (BCAM1367).
Step 5: 2-Hydroxyhepta-2,4-dienedioate <=> 2-Oxohept-3-enedioate. 2-Oxohept-3-enedioate <=> 2-Hydroxyhepta-2,4-dienedioate (R04134, EC 5.3.3.-). Catalysed by 5-oxopent-3-ene-1,2,5-tricarboxylate decarboxylase / 2-hydroxyhepta-2,4-diene-1,7-dioate isomerase: hpaG, hpaG'.

Further reactions:
* 3,4-Dihydroxyphenylacetaldehyde => 3,4-Dihydroxyphenylacetate. 3,4-Dihydroxyphenylacetaldehyde + NAD+ + H2O <=> 3,4-Dihydroxyphenylacetate + NADH + H+ (R03300, EC 1.2.1.39). Catalysed by phenylacetaldehyde dehydrogenase: feaB (BCAM1979), BCAM2298.
* Tyramine => 4-Hydroxyphenylacetaldehyde. Tyramine + H2O + Oxygen <=> 4-Hydroxyphenylacetaldehyde + Ammonia + Hydrogen peroxide (R02382, EC 1.4.3.4). Catalysed by monoamine oxidase: BCAM0112, BCAM0123.
* 4-Hydroxyphenylacetaldehyde <=> 4-Hydroxyphenylacetate. 4-Hydroxyphenylacetaldehyde + NAD+ + H2O <=> 4-Hydroxyphenylacetate + NADH + H+ (R02695, EC 1.2.1.39). Catalysed by phenylacetaldehyde dehydrogenase: feaB, BCAM2298.
* 2,5-Dihydroxybenzoate => Maleylpyruvate. 2,5-Dihydroxybenzoate + Oxygen <=> Maleylpyruvate (R02656, EC 1.13.11.4). Catalysed by gentisate 1,2-dioxygenase: mhbD (BCAM1271).
* 3-Fumarylpyruvate => Pyruvate + Fumarate. 3-Fumarylpyruvate + H2O <=> Fumarate + Pyruvate (R01085, EC 3.7.1.20). Catalysed by fumarylpyruvate hydrolase: mhbH (BCAM1272), BCAM1692.
* 4-Hydroxyphenylacetate => 3,4-Dihydroxyphenylacetate. 4-Hydroxyphenylacetate + Oxygen + NADH + H+ <=> 3,4-Dihydroxyphenylacetate + NAD+ + H2O (R02698, EC 1.14.14.9). Catalysed by 4-hydroxyphenylacetate 3-monooxygenase: BCAM0734; flavin reductase (NADH): BCAM0638, hpaC (BCAM2115).
* 2-Hydroxyhepta-2,4-dienedioate => 2,4-Dihydroxyhept-2-enedioate. 2-Hydroxyhepta-2,4-dienedioate + H2O <=> 2,4-Dihydroxyhept-2-enedioate (R06897, EC 4.2.1.-). Catalysed by 2-oxo-hept-3-ene-1,7-dioate hydratase: hpaH (BCAM1371).
* 2,4-Dihydroxyhept-2-enedioate => Succinate semialdehyde. Succinate semialdehyde + Pyruvate <=> 2,4-Dihydroxyhept-2-enedioate (R01647, EC 4.1.2.52). Catalysed by 4-hydroxy-2-oxoheptanedioate aldolase: hpaI (BCAM1372).
* Succinate semialdehyde => Succinate. Succinate semialdehyde + NAD+ + H2O <=> Succinate + NADH + H+ (R00713, EC 1.2.1.16). Catalysed by succinate-semialdehyde dehydrogenase / glutarate-semialdehyde dehydrogenase: BCAM1542, gabD (BCAM2562), gabD (BCAS0381).
* Succinate semialdehyde => Succinate. Succinate semialdehyde + NADP+ + H2O <=> Succinate + NADPH + H+ (R00714, EC 1.2.1.16, 1.2.1.79). Catalysed by succinate-semialdehyde dehydrogenase / glutarate-semialdehyde dehydrogenase: BCAM1542, gabD.
* 2-Oxohept-3-enedioate => 2,4-Dihydroxyhept-2-enedioate. 2-Oxohept-3-enedioate + H2O <=> 2,4-Dihydroxyhept-2-enedioate (R04132, EC 4.2.1.-). Catalysed by 2-oxo-hept-3-ene-1,7-dioate hydratase: hpaH.
* Dopamine => 3,4-Dihydroxyphenylacetaldehyde. Dopamine + H2O + Oxygen <=> 3,4-Dihydroxyphenylacetaldehyde + Ammonia + Hydrogen peroxide (R04300, EC 1.4.3.4). Catalysed by monoamine oxidase: BCAM0112, BCAM0123.
* 3-Methoxytyramine => 3-Methoxy-4-hydroxyphenylacetaldehyde. 3-Methoxytyramine + H2O + Oxygen <=> 3-Methoxy-4-hydroxyphenylacetaldehyde + Hydrogen peroxide + Ammonia (R04890, EC 1.4.3.4). Catalysed by monoamine oxidase: BCAM0112, BCAM0123.
* L-Noradrenaline => 3,4-Dihydroxymandelaldehyde. L-Noradrenaline + H2O + Oxygen <=> 3,4-Dihydroxymandelaldehyde + Ammonia + Hydrogen peroxide (R02532, EC 1.4.3.4). Catalysed by monoamine oxidase: BCAM0112, BCAM0123.
* L-Normetanephrine => 3-Methoxy-4-hydroxyphenylglycolaldehyde. L-Normetanephrine + H2O + Oxygen <=> 3-Methoxy-4-hydroxyphenylglycolaldehyde + Ammonia + Hydrogen peroxide (R04893, EC 1.4.3.4). Catalysed by monoamine oxidase: BCAM0112, BCAM0123.
* L-Adrenaline => 3,4-Dihydroxymandelaldehyde. L-Adrenaline + H2O + Oxygen <=> 3,4-Dihydroxymandelaldehyde + Methylamine + Hydrogen peroxide (R02919, EC 1.4.3.4). Catalysed by monoamine oxidase: BCAM0112, BCAM0123.
* L-Metanephrine => 3-Methoxy-4-hydroxyphenylglycolaldehyde. L-Metanephrine + H2O + Oxygen <=> 3-Methoxy-4-hydroxyphenylglycolaldehyde + Hydrogen peroxide + Methylamine (R04894, EC 1.4.3.4). Catalysed by monoamine oxidase: BCAM0112, BCAM0123.
* 3-Hydroxyphenylacetate => 3,4-Dihydroxyphenylacetate. 3-Hydroxyphenylacetate + Oxygen + NADH + H+ <=> 3,4-Dihydroxyphenylacetate + NAD+ + H2O (R03299, EC 1.14.14.9). Catalysed by 4-hydroxyphenylacetate 3-monooxygenase: BCAM0734; flavin reductase (NADH): BCAM0638, hpaC.
* (R)-3-(4-Hydroxyphenyl)lactate <=> 3-(4-Hydroxyphenyl)pyruvate. (R)-3-(4-Hydroxyphenyl)lactate + NAD+ <=> 3-(4-Hydroxyphenyl)pyruvate + NADH + H+ (R03337, EC 1.1.1.237). Catalysed by hydroxycarboxylate dehydrogenase B: BCAM2148.
* (R)-3-(4-Hydroxyphenyl)lactate <=> 3-(4-Hydroxyphenyl)pyruvate. (R)-3-(4-Hydroxyphenyl)lactate + NADP+ <=> 3-(4-Hydroxyphenyl)pyruvate + NADPH + H+ (R03339, EC 1.1.1.237). Catalysed by hydroxycarboxylate dehydrogenase B: BCAM2148.
* 3,4-Dihydroxyphenylethyleneglycol <=> 3,4-Dihydroxymandelaldehyde. 3,4-Dihydroxyphenylethyleneglycol + NAD+ <=> 3,4-Dihydroxymandelaldehyde + NADH + H+ (R04880, EC 1.1.1.1). Catalysed by S-(hydroxymethyl)glutathione dehydrogenase / alcohol dehydrogenase: flhA (BCAL2817); alcohol dehydrogenase, propanol-preferring: BCAM0286, adhA (BCAM1570), BCAS0075.

Name of this pathway: Tyrosine metabolism - Burkholderia cenocepacia J2315
KEGG pathway bcj00350
Class: Metabolism > Amino acid metabolism

Modules complete in this genome:
* Tyrosine degradation, tyrosine => homogentisate (M00044)
* Homoprotocatechuate degradation, homoprotocatechuate => 2-oxohept-3-enedioate (M00533)
